Valine, leucine and isoleucine biosynthesis in an organism or community that the file does not name
Subsystem of bin74.mdl (vicru93/Community-scale-metabolic-modelling-in-AD), a genome-scale metabolic model of an organism or community that the file does not name. It holds 16 reactions and 22 genes.
The model file names no subsystems; reactions are grouped by the subsystem or pathway that their identifiers have in BiGG, VMH, KEGG or MetaCyc, so a group may be only a fragment of its pathway.

1. (R)-2,3-Dihydroxy-3-methylpentanoate:NADP+ oxidoreductase (isomerizing), EC 1.1.1.86
   NADP + 2,3-Dihydroxy-3-methylvalerate ⇌ NADPH + H+ + (R)-3-Hydroxy-3-methyl-2-oxopentanoate  (cytosol)
   Genes: bin74.fa_assembly.RAST.CDS.2027_mRNA and bin74.fa_assembly.RAST.CDS.2027

2. (S)-2-Aceto-2-hydroxybutanoate:NADP+ oxidoreductase (isomerizing), EC 1.1.1.86, 5.4.99.3
   2-Aceto-2-hydroxybutanoate ⇌ (R)-3-Hydroxy-3-methyl-2-oxopentanoate  (cytosol)
   Genes: bin74.fa_assembly.RAST.CDS.2027_mRNA and bin74.fa_assembly.RAST.CDS.2027

3. L-Valine:pyruvate aminotransferase, EC 2.6.1.66
   Pyruvate + L-Valine ⇌ L-Alanine + 3-Methyl-2-oxobutanoate  (cytosol)
   Genes: bin74.fa_assembly.RAST.CDS.804 and bin74.fa_assembly.RAST.CDS.804_mRNA

4. acetyl-CoA:3-methyl-2-oxobutanoate C-acetyltransferase (thioester-hydrolysing, carboxymethyl-forming), EC 4.1.3.12, 2.3.3.13
   H2O + Acetyl-CoA + 3-Methyl-2-oxobutanoate → CoA + H+ + 2-Isopropylmalate  (cytosol)
   Genes: bin74.fa_assembly.RAST.CDS.2285 and bin74.fa_assembly.RAST.CDS.2285_mRNA

5. 2-Isopropylmalate hydro-lyase, EC 4.2.1.33
   2-Isopropylmalate ⇌ H2O + 2-Isopropylmaleate  (cytosol)
   Genes: (bin74.fa_assembly.RAST.CDS.478 and bin74.fa_assembly.RAST.CDS.478_mRNA) or (bin74.fa_assembly.RAST.CDS.726 and bin74.fa_assembly.RAST.CDS.726_mRNA)

6. 3-Isopropylmalate hydro-lyase, EC 4.2.1.33
   3-Isopropylmalate ⇌ H2O + 2-Isopropylmaleate  (cytosol)
   Genes: bin74.fa_assembly.RAST.CDS.478 and bin74.fa_assembly.RAST.CDS.726 and bin74.fa_assembly.RAST.CDS.726_mRNA and bin74.fa_assembly.RAST.CDS.478_mRNA

7. 3-Isopropylmalate:NAD+ oxidoreductase, EC 1.1.1.85
   NAD + 3-Isopropylmalate ⇌ NADH + H+ + 2-isopropyl-3-oxosuccinate  (cytosol)
   Genes: bin74.fa_assembly.RAST.CDS.479_mRNA and bin74.fa_assembly.RAST.CDS.479

8. 2-Oxo-4-methyl-3-carboxypentanoate decarboxylation
   H+ + 2-isopropyl-3-oxosuccinate → CO2 + 4MOP  (cytosol)

9. L-Isoleucine:NAD+ oxidoreductase(deaminating), EC 1.4.1.9
   H2O + NAD + L-Isoleucine ⇌ NADH + NH3 + H+ + 3MOP  (cytosol)
   Genes: bin74.fa_assembly.RAST.CDS.2689 and bin74.fa_assembly.RAST.CDS.2689_mRNA

10. (R)-2,3-Dihydroxy-3-methylpentanoate hydro-lyase, EC 4.2.1.9
   2,3-Dihydroxy-3-methylvalerate → H2O + 3MOP  (cytosol)
   Genes: bin74.fa_assembly.RAST.CDS.2446_mRNA and bin74.fa_assembly.RAST.CDS.2446

11. (2R,3S)-3-methylmalate:NAD+ oxidoreductase, EC 1.1.1.85
   NADH + CO2 + 2-Oxobutyrate ⇌ NAD + D-erythro-3-Methylmalate  (cytosol)
   Genes: bin74.fa_assembly.RAST.CDS.479_mRNA and bin74.fa_assembly.RAST.CDS.479

12. (R)-2,3-Dihydroxy-3-methylbutanoate:NADP+ oxidoreductase (isomerizing), EC 1.1.1.86
   NADP + 2,3-Dihydroxy-isovalerate ⇌ NADPH + H+ + 2-Oxo-3-hydroxyisovalerate  (cytosol)
   Genes: bin74.fa_assembly.RAST.CDS.2027_mRNA and bin74.fa_assembly.RAST.CDS.2027

13. rxn05109, EC 2.3.1.182
   H2O + Pyruvate + Acetyl-CoA → CoA + H+ + D-Citramalate  (cytosol)
   Genes: bin74.fa_assembly.RAST.CDS.2022 and bin74.fa_assembly.RAST.CDS.2022_mRNA

14. pyruvate:2-oxobutanoate acetaldehydetransferase (decarboxylating), EC 2.2.1.6
   Pyruvate + H+ + 2-Oxobutyrate → CO2 + 2-Aceto-2-hydroxybutanoate  (cytosol)
   Genes: bin74.fa_assembly.RAST.CDS.2025_mRNA and bin74.fa_assembly.RAST.CDS.2024_mRNA and bin74.fa_assembly.RAST.CDS.2024 and bin74.fa_assembly.RAST.CDS.2025

15. pyruvate:pyruvate acetaldehydetransferase (decarboxylating), EC 4.1.3.18, 2.2.1.6
   2 Pyruvate + H+ → CO2 + (2S)-2-hydroxy-2-methyl-3-oxobutanoate  (cytosol)
   Genes: bin74.fa_assembly.RAST.CDS.2025_mRNA and bin74.fa_assembly.RAST.CDS.2024_mRNA and bin74.fa_assembly.RAST.CDS.2024 and bin74.fa_assembly.RAST.CDS.2025

16. (R)-2,3-Dihydroxy-3-methylbutanoate hydro-lyase, EC 4.2.1.9
   (2R)-2,3-dihydroxy-3-methylbutanoate → H2O + 3-Methyl-2-oxobutanoate  (cytosol)
   Genes: bin74.fa_assembly.RAST.CDS.2446_mRNA and bin74.fa_assembly.RAST.CDS.2446